Pathway: Metabolic pathways - Tupaia chinensis (Chinese tree shrew) (part 7 of 14)
KEGG pathway tup01100
Organism: Tupaia chinensis (Chinese tree shrew) (Eukaryotes > Animals > Mammals > Scandentia)
The steps and any description are KEGG's general ones. This genome's genes are matched to them by orthology.

[Further reactions]
- Malonyl-[acp] methyl ester <=> 3-Ketoglutaryl-[acp] methyl ester. Malonyl-[acp] methyl ester + Malonyl-[acyl-carrier protein] <=> 3-Ketoglutaryl-[acp] methyl ester + CO2 + Acyl-carrier protein (R10115, EC 2.3.1.179). Catalysed by 3-oxoacyl-[acyl-carrier-protein] synthase II: OXSM.
- Glutaryl-[acp] methyl ester <=> 3-Ketopimeloyl-[acp] methyl ester. Glutaryl-[acp] methyl ester + Malonyl-[acyl-carrier protein] <=> 3-Ketopimeloyl-[acp] methyl ester + CO2 + Acyl-carrier protein (R10119, EC 2.3.1.179). Catalysed by 3-oxoacyl-[acyl-carrier-protein] synthase II: OXSM.
- Dodecanoyl-[acyl-carrier protein] <=> Dodecanoic acid. Dodecanoyl-[acyl-carrier protein] + H2O <=> Acyl-carrier protein + Dodecanoic acid (R04014, EC 3.1.2.21). Catalysed by medium-chain acyl-[acyl-carrier-protein] hydrolase: OLAH (102488474).
- Uridine <=> alpha-D-Ribose 1-phosphate. Uridine + Orthophosphate <=> Uracil + alpha-D-Ribose 1-phosphate (R01876, EC 2.4.2.3). Catalysed by uridine phosphorylase: UPP1 (102483737), UPP2 (102492583).
- Riboflavin <=> FMN. ATP + Riboflavin <=> ADP + FMN (R00549, EC 2.7.1.26). Catalysed by riboflavin kinase: RFK (102475337).
- FMN <=> FAD. ATP + FMN <=> Diphosphate + FAD (R00161, EC 2.7.7.2). Catalysed by FAD synthetase: FLAD1 (102480283).
- 5-Methoxy-2-methyl-3-(all-trans-polyprenyl)benzene-1,4-diol <=> 3-Demethylubiquinol. 5-Methoxy-2-methyl-3-(all-trans-polyprenyl)benzene-1,4-diol + Reduced acceptor + Oxygen <=> 3-Demethylubiquinol + Acceptor + H2O (R12067, EC 1.14.99.60). Catalysed by 3-demethoxyubiquinol 3-hydroxylase: COQ7.
- L-Cystathionine <=> L-Homocysteine. L-Cystathionine + H2O <=> L-Homocysteine + Ammonia + Pyruvate (R01286, EC 4.4.1.13). Catalysed by kynurenine---oxoglutarate transaminase / cysteine-S-conjugate beta-lyase / glutamine---phenylpyruvate transaminase: KYAT3 (102484200), KYAT1 (102492301).
- L-Homocysteine <=> L-Methionine. 5-Methyltetrahydrofolate + L-Homocysteine <=> Tetrahydrofolate + L-Methionine (R00946, EC 2.1.1.13). Catalysed by 5-methyltetrahydrofolate--homocysteine methyltransferase: MTR (102489851).
- Cob(II)yrinate a,c diamide <=> Adenosyl cobyrinate a,c diamide. 2 ATP + 2 Cob(II)yrinate a,c diamide + [Reduced NADPH---hemoprotein reductase] <=> 2 Triphosphate + 2 Adenosyl cobyrinate a,c diamide + [Oxidized NADPH---hemoprotein reductase] (R12184, EC 2.5.1.17). Catalysed by cob(I)alamin adenosyltransferase: MMAB (102482858).
- 5-Carboxy-2-pentenoyl-CoA <=> (3S)-3-Hydroxyadipyl-CoA. 5-Carboxy-2-pentenoyl-CoA + H2O <=> (3S)-3-Hydroxyadipyl-CoA (R06942, EC 4.2.1.17). Catalysed by enoyl-CoA hydratase: ECHS1; enoyl-CoA hydratase / 3-hydroxyacyl-CoA dehydrogenase / 3,2-trans-enoyl-CoA isomerase: EHHADH; enoyl-CoA hydratase / long-chain 3-hydroxyacyl-CoA dehydrogenase: HADHA, 102478660.
- (3S)-3-Hydroxyadipyl-CoA <=> 3-Oxoadipyl-CoA. (3S)-3-Hydroxyadipyl-CoA + NAD+ <=> 3-Oxoadipyl-CoA + NADH + H+ (R06941, EC 1.1.1.35). Catalysed by 3-hydroxyacyl-CoA dehydrogenase: HADH; enoyl-CoA hydratase / 3-hydroxyacyl-CoA dehydrogenase / 3,2-trans-enoyl-CoA isomerase: EHHADH.
- D-Fructose 6-phosphate <=> D-Mannose 6-phosphate. D-Mannose 6-phosphate <=> D-Fructose 6-phosphate (R00772, EC 5.3.1.8). Catalysed by mannose-6-phosphate isomerase: MPI (102491972).
- L-Galactose <=> L-Galactono-1,4-lactone. L-Galactose + NAD+ <=> L-Galactono-1,4-lactone + NADH + H+ (R07675, EC 1.1.1.122). Catalysed by D-threo-aldose 1-dehydrogenase: HSD17B14 (102472628).
- Oxaloacetate <=> L-Aspartate. L-Aspartate + 2-Oxoglutarate <=> Oxaloacetate + L-Glutamate (R00355, EC 2.6.1.1). Catalysed by aspartate aminotransferase, cytoplasmic: GOT1L1, GOT1; aspartate aminotransferase, mitochondrial: GOT2.
- Pyruvate <=> L-Alanine. L-Alanine + 2-Oxoglutarate <=> Pyruvate + L-Glutamate (R00258, EC 2.6.1.2). Catalysed by alanine transaminase: GPT2 (102470738), GPT (102498588).
- L-Glutamate <=> N-Acetyl-L-glutamate. Acetyl-CoA + L-Glutamate <=> CoA + N-Acetyl-L-glutamate (R00259, EC 2.3.1.1). Catalysed by N-acetylglutamate synthase: NAGS (102482669).
- 7,8-Dihydroneopterin 3'-triphosphate <=> 6-Carboxy-5,6,7,8-tetrahydropterin. 7,8-Dihydroneopterin 3'-triphosphate + H2O <=> 6-Carboxy-5,6,7,8-tetrahydropterin + Acetaldehyde + Triphosphate (R09959, EC 4.1.2.50). Catalysed by 6-pyruvoyltetrahydropterin/6-carboxytetrahydropterin synthase: PTS.
- Acetate <=> Acetyl-CoA. ATP + Acetate + CoA <=> AMP + Diphosphate + Acetyl-CoA (R00235, EC 6.2.1.1). Catalysed by acetyl-CoA synthetase: ACSS1 (102475770), ACSS2 (102498022).
- 2-Oxo-3-hydroxy-4-phosphobutanoate <=> O-Phospho-4-hydroxy-L-threonine. O-Phospho-4-hydroxy-L-threonine + 2-Oxoglutarate <=> 2-Oxo-3-hydroxy-4-phosphobutanoate + L-Glutamate (R05085, EC 2.6.1.52). Catalysed by phosphoserine aminotransferase: PSAT1.
- Pyridoxine phosphate <=> Pyridoxal phosphate. Pyridoxine phosphate + Oxygen <=> Hydrogen peroxide + Pyridoxal phosphate (R00278, EC 1.4.3.5). Catalysed by pyridoxamine 5'-phosphate oxidase: PNPO (102471677).
- Thiamin monophosphate <=> Thiamine. Thiamin monophosphate + H2O <=> Thiamine + Orthophosphate (R02135, EC 3.1.3.1, 3.1.3.2). Catalysed by alkaline phosphatase: ALPI, ALPL; low molecular weight phosphotyrosine protein phosphatase: ACP1 (102499476).
- Thiamine <=> Thiamin diphosphate. ATP + Thiamine <=> AMP + Thiamin diphosphate (R00619, EC 2.7.6.2). Catalysed by thiamine pyrophosphokinase: TPK1 (102500337).
- L-Tryptophan <=> Tryptamine. L-Tryptophan <=> Tryptamine + CO2 (R00685, EC 4.1.1.105, 4.1.1.28). Catalysed by aromatic-L-amino-acid/L-tryptophan decarboxylase: DDC.
- 2-trans,6-trans-Farnesal <=> Farnesoic acid. 2-trans,6-trans-Farnesal + NAD+ + H2O <=> Farnesoic acid + NADH + H+ (R08146, EC 1.2.1.3). Catalysed by aldehyde dehydrogenase (NAD+): ALDH3A2, ALDH1B1, ALDH16A1, ALDH2.
- L-Threonine <=> 2-Oxobutanoate. L-Threonine <=> 2-Oxobutanoate + Ammonia (R00996, EC 4.3.1.19). Catalysed by L-serine/L-threonine ammonia-lyase: SDSL (102488112), SDS (102488817).
- L-Cystathionine <=> L-Cysteine. L-Cystathionine + H2O <=> L-Cysteine + Ammonia + 2-Oxobutanoate (R01001, EC 4.4.1.1). Catalysed by cystathionine gamma-lyase: CTH (102493127).
- L-Tyrosine <=> Tyramine. L-Tyrosine <=> Tyramine + CO2 (R00736, EC 4.1.1.28). Catalysed by aromatic-L-amino-acid/L-tryptophan decarboxylase: DDC.
- Ammonia <=> L-Glutamine. ATP + L-Glutamate + Ammonia <=> ADP + Orthophosphate + L-Glutamine (R00253, EC 6.3.1.2). Catalysed by glutamine synthetase: GLUL (102491090).
- (2R)-3-Sulfolactate <=> 3-Sulfopyruvate. (2R)-3-Sulfolactate + NAD+ <=> 3-Sulfopyruvate + NADH + H+ (R07136, EC 1.1.1.37). Catalysed by malate dehydrogenase: MDH1; malate dehydrogenase: MDH2.
- N-Acetylornithine <=> L-Ornithine. N-Acetylornithine + H2O <=> Acetate + L-Ornithine (R00669, EC 3.5.1.14). Catalysed by aminoacylase: ACY1 (102503256).
- L-Aspartate <=> beta-Alanine. L-Aspartate <=> beta-Alanine + CO2 (R00489, EC 4.1.1.11, 4.1.1.15). Catalysed by glutamate decarboxylase: GAD1, GAD2; sulfinoalanine decarboxylase / aspartate 1-decarboxylase: CSAD (102467909), GADL1 (102488172).
- Acetoacetate <=> (R)-3-Hydroxybutanoate. (R)-3-Hydroxybutanoate + NAD+ <=> Acetoacetate + NADH + H+ (R01361, EC 1.1.1.30). Catalysed by 3-hydroxybutyrate dehydrogenase: BDH1 (102502144).
- Sarcosine <=> Glycine. Sarcosine + H2O + Oxygen <=> Glycine + Formaldehyde + Hydrogen peroxide (R00610, EC 1.5.3.1). Catalysed by sarcosine oxidase / L-pipecolate oxidase: PIPOX (102500564).
- L-Serine <=> Pyruvate. L-Serine <=> Pyruvate + Ammonia (R00220, EC 4.3.1.17, 4.3.1.19). Catalysed by L-serine/L-threonine ammonia-lyase: SDSL, SDS.
- Spermine <=> 3-Aminopropanal. Spermine + Oxygen + H2O <=> Spermidine + 3-Aminopropanal + Hydrogen peroxide (R09076, EC 1.5.3.16). Catalysed by spermine oxidase: SMOX (102477539).
- 3-Aminopropanal <=> beta-Alanine. 3-Aminopropanal + NAD+ + H2O <=> beta-Alanine + NADH + H+ (R00904, EC 1.2.1.3, 1.2.1.5). Catalysed by aldehyde dehydrogenase (NAD+): ALDH3A2, ALDH1B1, ALDH16A1, ALDH2; aldehyde dehydrogenase (NAD(P)+): ALDH3B1 (102474716), ALDH3B2 (102475132), ALDH3A1 (102490907); aldehyde dehydrogenase family 9 member A1: ALDH9A1; aldehyde dehydrogenase family 7 member A1: ALDH7A1.
- Caffeine <=> 1,7-Dimethylxanthine. Caffeine + NADPH + Oxygen + H+ <=> 1,7-Dimethylxanthine + NADP+ + Formaldehyde + H2O (R07939, EC 1.14.14.1). Catalysed by cytochrome P450 family 1 subfamily A2: CYP1A2 (102484432).
- dTDP-glucose <=> dTDP-4-oxo-6-deoxy-D-glucose. dTDP-glucose <=> dTDP-4-oxo-6-deoxy-D-glucose + H2O (R06513, EC 4.2.1.46). Catalysed by dTDP-glucose 4,6-dehydratase: TGDS (102479490).
- N-Acetyl-alpha-D-galactosamine 1-phosphate <=> UDP-N-acetyl-D-galactosamine. UTP + N-Acetyl-alpha-D-galactosamine 1-phosphate <=> Diphosphate + UDP-N-acetyl-D-galactosamine (R10183, EC 2.7.7.83). Catalysed by UDP-N-acetylglucosamine/UDP-N-acetylgalactosamine diphosphorylase: UAP1L1, UAP1.
- Glycerone <=> Glycerone phosphate. ATP + Glycerone <=> ADP + Glycerone phosphate (R01011, EC 2.7.1.29). Catalysed by triose/dihydroxyacetone kinase / FAD-AMP lyase (cyclizing): TKFC (102491754).
- L-Arginine <=> Agmatine. L-Arginine <=> Agmatine + CO2 (R00566, EC 4.1.1.19). Catalysed by arginine decarboxylase: AZIN2 (102495228).
- (S)-Malate <=> Pyruvate + CO2. (S)-Malate + NADP+ <=> Pyruvate + CO2 + NADPH + H+ (R00216, EC 1.1.1.40). Catalysed by malate dehydrogenase (oxaloacetate-decarboxylating)(NADP+): ME1 (102488039), ME3 (102493479).
- Sulfate <=> Adenylyl sulfate. ATP + Sulfate <=> Diphosphate + Adenylyl sulfate (R00529, EC 2.7.7.4). Catalysed by 3'-phosphoadenosine 5'-phosphosulfate synthase: PAPSS2 (102483802), PAPSS1 (102484473).
- Adenylyl sulfate <=> 3'-Phosphoadenylyl sulfate. ATP + Adenylyl sulfate <=> ADP + 3'-Phosphoadenylyl sulfate (R00509, EC 2.7.1.25). Catalysed by 3'-phosphoadenosine 5'-phosphosulfate synthase: PAPSS2, PAPSS1.
- 2,5-Dioxopentanoate <=> 2-Oxoglutarate. 2,5-Dioxopentanoate + NADP+ + H2O <=> 2-Oxoglutarate + NADPH + H+ (R00264, EC 1.2.1.3). Catalysed by aldehyde dehydrogenase (NAD+): ALDH3A2, ALDH1B1, ALDH16A1, ALDH2.
- Phenylpyruvate <=> L-Phenylalanine. L-Phenylalanine + 2-Oxoglutarate <=> Phenylpyruvate + L-Glutamate (R00694, EC 2.6.1.1, 2.6.1.5). Catalysed by tyrosine aminotransferase: TAT; aspartate aminotransferase, cytoplasmic: GOT1L1, GOT1; aspartate aminotransferase, mitochondrial: GOT2.
- alpha-D-Glucose 6-phosphate <=> D-Glucose 1-phosphate. D-Glucose 1-phosphate <=> alpha-D-Glucose 6-phosphate (R00959, EC 5.4.2.2). Catalysed by phosphoglucomutase: PGM1; phosphoglucomutase / phosphopentomutase: PGM2 (102497143).
- L-Glutamate 5-semialdehyde <=> L-Glutamate. L-Glutamate 5-semialdehyde + NADP+ + H2O <=> L-Glutamate + NADPH + H+ (R13148, EC 1.2.1.88). Catalysed by 1-pyrroline-5-carboxylate dehydrogenase: ALDH4A1 (102474183).
- D-Mannose 6-phosphate <=> 3-Deoxy-D-glycero-D-galacto-non-2-ulopyranosonate 9-phosphate. Phosphoenolpyruvate + D-Mannose 6-phosphate + H2O <=> 3-Deoxy-D-glycero-D-galacto-non-2-ulopyranosonate 9-phosphate + Orthophosphate (R11439, EC 2.5.1.132). Catalysed by sialic acid synthase: NANS.
- 3-Deoxy-D-glycero-D-galacto-non-2-ulopyranosonate <=> CMP-3-deoxy-D-glycero-D-galacto-non-2-ulopyranosonate. CTP + 3-Deoxy-D-glycero-D-galacto-non-2-ulopyranosonate <=> Diphosphate + CMP-3-deoxy-D-glycero-D-galacto-non-2-ulopyranosonate (R11441, EC 2.7.7.92). Catalysed by N-acylneuraminate/3-deoxy-D-glycero-D-galacto-nononate cytidylyltransferase: CMAS.
- UDP-glucuronate <=> UDP-D-xylose. UDP-glucuronate <=> UDP-D-xylose + CO2 (R01384, EC 4.1.1.35). Catalysed by UDP-glucuronate decarboxylase: UXS1 (102499919).
- myo-Inositol <=> D-Glucuronate. myo-Inositol + Oxygen <=> D-Glucuronate + H2O (R01184, EC 1.13.99.1). Catalysed by inositol oxygenase: MIOX (102485511).
- N-Acetyl-D-glucosamine <=> N-Acetyl-D-glucosamine 6-phosphate. ATP + N-Acetyl-D-glucosamine <=> ADP + N-Acetyl-D-glucosamine 6-phosphate (R01201, EC 2.7.1.59). Catalysed by N-acetylglucosamine kinase: NAGK (102494772).
- L-Ornithine <=> Putrescine. L-Ornithine <=> Putrescine + CO2 (R00670, EC 4.1.1.17). Catalysed by ornithine decarboxylase: 102488167, ODC1 (102492883).
- Lc3Cer <=> Paragloboside. UDP-D-galactose + Lc3Cer <=> UDP + Paragloboside (R05977, EC 2.4.1.275, 2.4.1.-). Catalysed by beta-1,4-galactosyltransferase 1: B4GALT1; beta-1,4-galactosyltransferase 2: B4GALT2; beta-1,4-galactosyltransferase 3: B4GALT3; beta-1,4-galactosyltransferase 4: B4GALT4 (102470291).
- Hexadecanoic acid <=> Palmitoyl-CoA. ATP + Hexadecanoic acid + CoA <=> AMP + Palmitoyl-CoA + Diphosphate (R01280, EC 6.2.1.3). Catalysed by long-chain-fatty-acid---CoA ligase: ACSL4 (102473798), ACSL1 (102475321), ACSL3 (102493984), ACSL5 (102499623), ACSL6 (102499751); long-chain-fatty-acid---CoA ligase: 102474268, ACSBG1 (102482729), ACSBG2 (102494254).
- Ubiquinone + NADH + H+ => Ubiquinol + NAD+. Ubiquinone + NADH + H+ + 4 H+ <=> Ubiquinol + NAD+ + 4 H+ (R11945, EC 7.1.1.2). Catalysed by NADH dehydrogenase (ubiquinone) Fe-S protein 1: NDUFS1 (102470342); NADH dehydrogenase (ubiquinone) Fe-S protein 2: NDUFS2 (102502777); NADH dehydrogenase (ubiquinone) Fe-S protein 3: NDUFS3 (102481876); NADH dehydrogenase (ubiquinone) Fe-S protein 7: NDUFS7 (102485798); NADH dehydrogenase (ubiquinone) Fe-S protein 8: NDUFS8 (102501292); NADH dehydrogenase (ubiquinone) flavoprotein 1: NDUFV1 (102468350); NADH dehydrogenase (ubiquinone) flavoprotein 2: 102468488, NDUFV2 (102468578), 102469347.
- Ubiquinone + Succinate <=> Ubiquinol + Fumarate (R13223, EC 1.3.5.1). Catalysed by succinate dehydrogenase (ubiquinone) flavoprotein subunit: SDHA; succinate dehydrogenase (ubiquinone) iron-sulfur subunit: SDHB.
- D-Ribose 5-phosphate <=> 5-Phospho-alpha-D-ribose 1-diphosphate. ATP + D-Ribose 5-phosphate <=> AMP + 5-Phospho-alpha-D-ribose 1-diphosphate (R01049, EC 2.7.6.1). Catalysed by ribose-phosphate pyrophosphokinase: PRPS2 (102468087), PRPS1 (102488175), PRPS1L1 (102495968).
- (Glc)3 (GlcNAc)2 (Man)9 (PP-Dol)1 + Protein asparagine <=> Dolichyl diphosphate + (Glc)3 (GlcNAc)2 (Man)9 (Asn)1. Protein asparagine + G00008 <=> Dolichyl diphosphate + G00009 (R05976, EC 2.4.99.18). Catalysed by dolichyl-diphosphooligosaccharide---protein glycosyltransferase subunit 4: OST4 (102485691); dolichyl-diphosphooligosaccharide---protein glycosyltransferase: STT3B (102489695), STT3A (102500219); dolichyl-diphosphooligosaccharide---protein glycosyltransferase subunit 1 (ribophorin I): RPN1 (102492445); dolichyl-diphosphooligosaccharide---protein glycosyltransferase subunit 2 (ribophorin II): RPN2 (102488751); dolichyl-diphosphooligosaccharide---protein glycosyltransferase subunit DAD1/OST2: DAD1 (102501476); dolichyl-diphosphooligosaccharide---protein glycosyltransferase subunit DDOST/WBP1: DDOST (102497901).
- ADP + Orthophosphate <=> ATP + H2O. ATP + H2O <=> ADP + Orthophosphate (R00086, EC 3.6.1.15, 3.6.1.5, 3.6.1.-). Catalysed by adenosinetriphosphatase: ENTPD2 (102471803); apyrase: ENTPD3 (102469337), ENTPD1 (102473460), ENTPD8 (102475046); nucleoside-triphosphatase: NTPCR (102500534).
- Malonyl-[acyl-carrier protein] + Hexadecanoyl-[acp] <=> 3-Oxostearoyl-[acp]. Hexadecanoyl-[acp] + Malonyl-[acyl-carrier protein] <=> 3-Oxostearoyl-[acp] + Acyl-carrier protein + CO2 (R07762, EC 2.3.1.179, 2.3.1.199). Catalysed by 3-oxoacyl-[acyl-carrier-protein] synthase II: OXSM; elongation of very long chain fatty acids protein 6: ELOVL6 (102483326).
- Octanoyl-[acp] <=> Octanoic acid. Octanoyl-[acp] + H2O <=> Acyl-carrier protein + Octanoic acid (R08157, EC 3.1.2.21). Catalysed by medium-chain acyl-[acyl-carrier-protein] hydrolase: OLAH.
- Decanoyl-[acp] <=> Decanoic acid. Decanoyl-[acp] + H2O <=> Acyl-carrier protein + Decanoic acid (R08158, EC 3.1.2.21). Catalysed by medium-chain acyl-[acyl-carrier-protein] hydrolase: OLAH.
- Tetradecanoyl-[acp] <=> Tetradecanoic acid. Tetradecanoyl-[acp] + H2O <=> Acyl-carrier protein + Tetradecanoic acid (R08159, EC 3.1.2.14). Catalysed by fatty acid synthase, animal type: FASN.
- Hexadecanoyl-[acp] <=> Hexadecanoic acid. Hexadecanoyl-[acp] + H2O <=> Acyl-carrier protein + Hexadecanoic acid (R01706, EC 2.3.1.85). Catalysed by fatty acid synthase, animal type: FASN.
- Hexadecanoic acid <=> Palmitoyl-CoA. Palmitoyl-CoA + H2O <=> CoA + Hexadecanoic acid (R01274, EC 3.1.2.2, 3.1.2.22). Catalysed by acyl-coenzyme A thioesterase 1/2/4: 102487858, ACOT4 (102502559), ACOT2 (102502991); palmitoyl-protein thioesterase: PPT2 (102484501), PPT1 (102490310); acyl-coenzyme A thioesterase 7: ACOT7 (102478970).
- Palmitoyl-CoA + Retinol <=> CoA + Retinyl palmitate (R02367, EC 2.3.1.76). Catalysed by diacylglycerol O-acyltransferase 1: DGAT1; diacylglycerol O-acyltransferase 2-like protein 4: AWAT2 (102502982).
- Links Retinyl palmitate and Hexadecanoic acid + Retinol. Retinyl palmitate + H2O <=> Retinol + Hexadecanoic acid (R02368, EC 3.1.1.-). Catalysed by patatin-like phospholipase domain-containing protein 4: PNPLA4 (102488503).
- Retinol <=> Retinal. Retinol + NAD+ <=> Retinal + NADH + H+ (R02124, EC 1.1.1.1, 1.1.1.105). Catalysed by S-(hydroxymethyl)glutathione dehydrogenase / alcohol dehydrogenase: ADH5 (102485893); retinol dehydrogenase / 3alpha-hydroxysteroid dehydrogenase: DHRS9; retinol dehydrogenase 16: RDH16 (102473037), 102477258; 17beta-estradiol 17-dehydrogenase / all-trans-retinol dehydrogenase (NAD+) / 3alpha(17beta)-hydroxysteroid dehydrogenase (NAD+): HSD17B6; alcohol dehydrogenase 1/7: 102484756, ADH7 (102493658); alcohol dehydrogenase 6: ADH6 (102494070); alcohol dehydrogenase 4: ADH4 (102483916); all-trans-retinol dehydrogenase (NAD+): SDR16C5 (102489556); dehydrogenase/reductase SDR family member 7C: DHRS7C (102472595).
- Retinal <=> beta-Carotene. beta-Carotene + Oxygen <=> 2 Retinal (R00032, EC 1.13.11.63). Catalysed by beta-carotene 15,15'-dioxygenase: BCO1 (102484616).
- Retinal <=> Retinoate. Retinal + NAD+ + H2O <=> Retinoate + NADH + H+ (R02123, EC 1.2.1.36). Catalysed by retinal dehydrogenase: ALDH1A2 (102471053), ALDH1A1 (102479319), ALDH1A3 (102491549).
- Retinoate <=> all-trans-4-Hydroxyretinoic acid. Retinoate + [Reduced NADPH---hemoprotein reductase] + Oxygen <=> all-trans-4-Hydroxyretinoic acid + [Oxidized NADPH---hemoprotein reductase] + H2O (R08392, EC 1.14.14.1, 1.14.14.-). Catalysed by cytochrome P450 family 1 subfamily A1: CYP1A1 (102484009); cytochrome P450 family 1 subfamily A2: CYP1A2; cytochrome P450 family 2 subfamily A: 102485364; cytochrome P450 family 2 subfamily B: 102479421, 102494535; cytochrome P450 family 2 subfamily C: 102467726, 102501371, 102503066; cytochrome P450 family 2 subfamily S1: CYP2S1 (102487255); cytochrome P450 family 2 subfamily W1: CYP2W1 (102494073); cytochrome P450 family 3 subfamily A: 102494214; cytochrome P450 family 26 subfamily A: CYP26A1 (102494189); cytochrome P450 family 26 subfamily B: CYP26B1 (102488396); cytochrome P450 family 26 subfamily C: CYP26C1 (102493504).
- Retinal <=> Retinoate. Retinal + Oxygen + H2O <=> Retinoate + Hydrogen peroxide (R02125, EC 1.2.3.1). Catalysed by aldehyde oxidase: 102482260, AOX1 (102484619), 102490052.
- Links Retinol and Retinyl ester. Acyl-CoA + Retinol <=> CoA + Retinyl ester (R02366, EC 2.3.1.76). Catalysed by diacylglycerol O-acyltransferase 1: DGAT1; diacylglycerol O-acyltransferase 2-like protein 4: AWAT2.
- Links Retinyl ester and 11-cis-Retinol. Retinyl ester + H2O <=> 11-cis-Retinol + Fatty acid (R08388, EC 3.1.1.64). Catalysed by retinoid isomerohydrolase / lutein isomerase: RPE65 (102499334).
- 11-cis-Retinol <=> 11-cis-Retinyl palmitate. Palmitoyl-CoA + 11-cis-Retinol <=> CoA + 11-cis-Retinyl palmitate (R08381, EC 2.3.1.76). Catalysed by diacylglycerol O-acyltransferase 1: DGAT1.
- 11-cis-Retinol <=> 11-cis-Retinyl palmitate. Palmitoylphosphatidylcholine + 11-cis-Retinol <=> 11-cis-Retinyl palmitate + 2-Acyl-sn-glycero-3-phosphocholine (R08389, EC 2.3.1.135). Catalysed by phosphatidylcholine-retinol O-acyltransferase: LRAT (102476648).
- Retinol <=> Retinal. Retinol + NADP+ <=> Retinal + NADPH + H+ (R08379, EC 1.1.1.300, 1.1.1.-). Catalysed by short-chain dehydrogenase/reductase 3: DHRS3 (102502620); dehydrogenase/reductase SDR family member 4: DHRS4 (102486679); retinol dehydrogenase 8: RDH8 (102499845); retinol dehydrogenase 10: RDH10 (102492322); retinol dehydrogenase 11: RDH11 (102498009); retinol dehydrogenase 12: RDH12 (102498963); retinol dehydrogenase 13: RDH13 (102494216).
- Links Retinol and Retinyl ester. Phosphatidylcholine + Retinol <=> 2-Acyl-sn-glycero-3-phosphocholine + Retinyl ester (R08387, EC 2.3.1.135). Catalysed by phosphatidylcholine-retinol O-acyltransferase: LRAT.
- CoA <=> Acyl-carrier protein. CoA + Apo-[acyl-carrier protein] <=> Adenosine 3',5'-bisphosphate + Acyl-carrier protein (R01625, EC 2.7.8.-). Catalysed by 4'-phosphopantetheinyl transferase: AASDHPPT (102493532).
- Pantetheine 4'-phosphate <=> Dephospho-CoA. Dephospho-CoA + H2O <=> Pantetheine 4'-phosphate + AMP (R03036, EC 3.6.1.9). Catalysed by ectonucleotide pyrophosphatase/phosphodiesterase family member 1/3: ENPP3 (102481063), ENPP1 (102481768).
- Acetyl-CoA <=> Malonyl-CoA. Malonyl-CoA <=> Acetyl-CoA + CO2 (R00233, EC 4.1.1.9). Catalysed by malonyl-CoA decarboxylase: MLYCD (102483374).
- Malonyl-CoA <=> Very-long-chain 3-oxoacyl-CoA. Very-long-chain acyl-CoA + Malonyl-CoA <=> Very-long-chain 3-oxoacyl-CoA + CO2 + CoA (R10825, EC 2.3.1.199). Catalysed by elongation of very long chain fatty acids protein 6: ELOVL6; elongation of very long chain fatty acids protein 2: ELOVL2 (102468519); elongation of very long chain fatty acids protein 5: ELOVL5 (102476603); elongation of very long chain fatty acids protein 1: ELOVL1 (102482262); elongation of very long chain fatty acids protein 3: ELOVL3 (102494220); elongation of very long chain fatty acids protein 4: ELOVL4 (102475313), 102489276; elongation of very long chain fatty acids protein 7: ELOVL7 (102490443).
- Acetoacetyl-CoA <=> Acetoacetate. Succinyl-CoA + Acetoacetate <=> Succinate + Acetoacetyl-CoA (R00410, EC 2.8.3.5). Catalysed by 3-oxoacid CoA-transferase: OXCT1 (102476335).
- Acetoacetyl-CoA <=> Acetoacetate. ATP + Acetoacetate + CoA <=> AMP + Diphosphate + Acetoacetyl-CoA (R01357, EC 6.2.1.16). Catalysed by acetoacetyl-CoA synthetase: AACS (102501503).
- Cholesterol <=> Cholesterol sulfate. Cholesterol + Sulfate <=> Cholesterol sulfate + H2O (R08941, EC 3.1.6.2). Catalysed by steryl-sulfatase: STS (102490574).
- Cholesterol <=> Cholesterol sulfate. Cholesterol + 3'-Phosphoadenylyl sulfate <=> Cholesterol sulfate + Adenosine 3',5'-bisphosphate (R08977, EC 2.8.2.2). Catalysed by alcohol sulfotransferase: SULT2B1 (102477821).
- 3alpha,7alpha-Dihydroxy-5beta-cholestane <=> 3alpha,7alpha,12alpha-Trihydroxy-5beta-cholestane. 3alpha,7alpha-Dihydroxy-5beta-cholestane + [Reduced NADPH---hemoprotein reductase] + Oxygen <=> 3alpha,7alpha,12alpha-Trihydroxy-5beta-cholestane + [Oxidized NADPH---hemoprotein reductase] + H2O (R07204, EC 1.14.14.139). Catalysed by sterol 12-alpha-hydroxylase: CYP8B1.
- Chenodeoxycholoyl-CoA <=> Chenodeoxycholate. Chenodeoxycholoyl-CoA + AMP + Diphosphate <=> Chenodeoxycholate + CoA + ATP (R08743, EC 6.2.1.7). Catalysed by solute carrier family 27 (fatty acid transporter), member 5: SLC27A5.
- Episterol <=> 5,7,24(28)-Ergostatrienol. Episterol + 2 Ferrocytochrome b5 + Oxygen + 2 H+ <=> 5,7,24(28)-Ergostatrienol + 2 Ferricytochrome b5 + 2 H2O (R07505). Catalysed by Delta7-sterol 5-desaturase: SC5D.
- 24-Methylenecholesterol <=> 24-epi-Campesterol. 24-Methylenecholesterol + NADPH + H+ <=> 24-epi-Campesterol + NADP+ (R11096, EC 1.3.1.-). Catalysed by Delta24-sterol reductase: DHCR24.
- beta-Alanine <=> beta-Alanyl-L-lysine. ATP + L-Lysine + beta-Alanine <=> ADP + Orthophosphate + beta-Alanyl-L-lysine (R00910, EC 6.3.2.11). Catalysed by carnosine synthase: CARNS1 (102476516).
- beta-Alanine <=> Carnosine. ATP + L-Histidine + beta-Alanine <=> ADP + Orthophosphate + Carnosine (R01164, EC 6.3.2.11). Catalysed by carnosine synthase: CARNS1.
- Carnosine <=> beta-Alanyl-N(pi)-methyl-L-histidine. S-Adenosyl-L-methionine + Carnosine <=> S-Adenosyl-L-homocysteine + beta-Alanyl-N(pi)-methyl-L-histidine (R02144, EC 2.1.1.22). Catalysed by carnosine N-methyltransferase: CARNMT1 (102471161).
- beta-Alanine <=> Carnosine. Carnosine + H2O <=> beta-Alanine + L-Histidine (R01166, EC 3.4.13.18, 3.4.13.20). Catalysed by beta-Ala-His dipeptidase: CNDP1 (102489508); cytosolic nonspecific dipeptidase: CNDP2 (102489914).
- beta-Alanine + N(pi)-Methyl-L-histidine <=> beta-Alanyl-N(pi)-methyl-L-histidine. ATP + N(pi)-Methyl-L-histidine + beta-Alanine <=> ADP + Orthophosphate + beta-Alanyl-N(pi)-methyl-L-histidine (R03286, EC 6.3.2.11). Catalysed by carnosine synthase: CARNS1.
- beta-Alanine + N(pi)-Methyl-L-histidine <=> beta-Alanyl-N(pi)-methyl-L-histidine. beta-Alanyl-N(pi)-methyl-L-histidine + H2O <=> beta-Alanine + N(pi)-Methyl-L-histidine (R03288, EC 3.4.13.20). Catalysed by beta-Ala-His dipeptidase: CNDP1.
- 3-Oxopropanoate <=> beta-Alanine. beta-Alanine + 2-Oxoglutarate <=> 3-Oxopropanoate + L-Glutamate (R00908, EC 2.6.1.19). Catalysed by 4-aminobutyrate aminotransferase / (S)-3-amino-2-methylpropionate transaminase: ABAT.
- Propanoyl-CoA <=> (S)-Methylmalonyl-CoA. (S)-Methylmalonyl-CoA <=> Propanoyl-CoA + CO2 (R00923, EC 4.1.1.-). Catalysed by ethylmalonyl-CoA/methylmalonyl-CoA decarboxylase: 102478961, ECHDC1 (102498422).
- Methylmalonate <=> (R)-Methylmalonyl-CoA. Methylmalonate + CoA + ATP <=> (R)-Methylmalonyl-CoA + AMP + Diphosphate (R03383, EC 6.2.1.-). Catalysed by malonyl-CoA/methylmalonyl-CoA synthetase: ACSF3 (102494496).
- Propanoyl-CoA <=> 2-Methylacetoacetyl-CoA. Propanoyl-CoA + Acetyl-CoA <=> CoA + 2-Methylacetoacetyl-CoA (R00927, EC 2.3.1.16). Catalysed by acetyl-CoA acyltransferase 2: ACAA2; acetyl-CoA acyltransferase: HADHB, 102493259; acetyl-CoA acyltransferase 1: ACAA1.
- Propanoyl-CoA <=> Enzyme N6-(S-propyldihydrolipoyl)lysine. Propanoyl-CoA + Enzyme N6-(dihydrolipoyl)lysine <=> CoA + Enzyme N6-(S-propyldihydrolipoyl)lysine (R10998, EC 2.3.1.168). Catalysed by 2-oxoisovalerate dehydrogenase E2 component (dihydrolipoyl transacylase): DBT.
- 2,5-Dichloro-4-oxohex-2-enedioate <=> 2,5-Dichloro-carboxymethylenebut-2-en-4-olide. 2,5-Dichloro-carboxymethylenebut-2-en-4-olide + H2O <=> 2,5-Dichloro-4-oxohex-2-enedioate (R06835, EC 3.1.1.45). Catalysed by carboxymethylenebutenolidase: CMBL (102498698).
- L-Glutamate <=> L-Glutamine. L-Glutamine + H2O <=> L-Glutamate + Ammonia (R00256, EC 3.5.1.2, 6.3.5.5). Catalysed by glutaminase: GLS (102477418), GLS2 (102482233); carbamoyl-phosphate synthase / aspartate carbamoyltransferase / dihydroorotase: CAD.
- 2-Oxoglutaramate <=> 2-Oxoglutarate. 2-Oxoglutaramate + H2O <=> 2-Oxoglutarate + Ammonia (R00269, EC 3.5.1.3). Catalysed by omega-amidase: NIT2 (102496774).
- L-Glutamate <=> (S)-1-Pyrroline-5-carboxylate. (S)-1-Pyrroline-5-carboxylate + NAD+ + 2 H2O <=> L-Glutamate + NADH + H+ (R00707, EC 1.2.1.88). Catalysed by 1-pyrroline-5-carboxylate dehydrogenase: ALDH4A1.
- 2-Oxoglutarate <=> L-Glutamate. L-Glutamate + NAD+ + H2O <=> 2-Oxoglutarate + Ammonia + NADH + H+ (R00243, EC 1.4.1.3). Catalysed by glutamate dehydrogenase (NAD(P)+): GLUD1.
- Glycine + 2-Oxoglutarate <=> Glyoxylate + L-Glutamate. Glycine + H2O + Oxygen <=> Glyoxylate + Ammonia + Hydrogen peroxide (R00366, EC 1.4.3.3). Catalysed by D-amino-acid oxidase: DAO (102484475).
- Glyoxylate <=> Glycolate. Glycolate + NADP+ <=> Glyoxylate + NADPH + H+ (R00465, EC 1.1.1.79). Catalysed by glyoxylate/hydroxypyruvate reductase: GRHPR.
- Glyoxylate <=> (4R)-4-Hydroxy-2-oxoglutarate. (4R)-4-Hydroxy-2-oxoglutarate <=> Pyruvate + Glyoxylate (R00471, EC 4.1.3.16). Catalysed by 4-hydroxy-2-oxoglutarate aldolase: HOGA1 (102486364).
- (4R)-4-Hydroxy-2-oxoglutarate <=> L-erythro-4-Hydroxyglutamate. L-erythro-4-Hydroxyglutamate + 2-Oxoglutarate <=> (4R)-4-Hydroxy-2-oxoglutarate + L-Glutamate (R05052, EC 2.6.1.1). Catalysed by aspartate aminotransferase, cytoplasmic: GOT1L1, GOT1; aspartate aminotransferase, mitochondrial: GOT2.
- L-erythro-4-Hydroxyglutamate <=> L-1-Pyrroline-3-hydroxy-5-carboxylate. L-1-Pyrroline-3-hydroxy-5-carboxylate + NAD+ + 2 H2O <=> L-erythro-4-Hydroxyglutamate + NADH + H+ (R04444, EC 1.2.1.88). Catalysed by 1-pyrroline-5-carboxylate dehydrogenase: ALDH4A1.
- L-erythro-4-Hydroxyglutamate <=> L-1-Pyrroline-3-hydroxy-5-carboxylate. L-1-Pyrroline-3-hydroxy-5-carboxylate + NADP+ + 2 H2O <=> L-erythro-4-Hydroxyglutamate + NADPH + H+ (R04445, EC 1.2.1.88). Catalysed by 1-pyrroline-5-carboxylate dehydrogenase: ALDH4A1.
- L-erythro-4-Hydroxyglutamate <=> L-4-Hydroxyglutamate semialdehyde. L-erythro-4-Hydroxyglutamate + NADH + H+ <=> L-4-Hydroxyglutamate semialdehyde + NAD+ + H2O (R05051, EC 1.2.1.88). Catalysed by 1-pyrroline-5-carboxylate dehydrogenase: ALDH4A1.
- L-Serine + Glyoxylate <=> Glycine + Hydroxypyruvate. L-Serine + Pyruvate <=> Hydroxypyruvate + L-Alanine (R00585, EC 2.6.1.51). Catalysed by alanine-glyoxylate transaminase / serine-glyoxylate transaminase / serine-pyruvate transaminase: AGXT.
- Pyridoxine <=> Pyridoxine phosphate. ATP + Pyridoxine <=> ADP + Pyridoxine phosphate (R01909, EC 2.7.1.35). Catalysed by pyridoxine kinase: PDXK (102477464).
- Pyridoxine <=> Pyridoxine phosphate. Pyridoxine + Orthophosphate <=> Pyridoxine phosphate + H2O (R01911, EC 3.1.3.74). Catalysed by pyridoxal phosphatase: PDXP (102469858); pyridoxal phosphate phosphatase PHOSPHO2: PHOSPHO2 (102479589).
